KBase model GCF_000012985.1: Glycerophospholipid metabolism
Organism: Hahella chejuensis KCTC 2396
104 reactions and 21 genes.
The model file names no subsystems; reactions are grouped by the subsystem or pathway that their identifiers have in BiGG, VMH, KEGG or MetaCyc, so a group may be only a fragment of its pathway.

1. Lysophospholipase L1 (2-acylglycerophosphoethanolamine, n-C16:1) (periplasm), EC 3.1.1.5
   H2O + 1-Acyl-sn-glycero-3-phosphoethanolamine hexadec-9-enoyl ⇌ H+ + Glycerophosphoethanolamine + hexadecenoate  (cytosol)
   Genes: HCH_RS06955 and HCH_RS11965 and HCH_RS14920

2. Lysophospholipase L2 (2-acylglycerophosphoethanolamine, n-C12:0), EC 3.1.1.5
   H2O + 2-Acyl-sn-glycero-3-phosphoethanolamine dodecanoyl ⇌ H+ + Glycerophosphoethanolamine + ddca  (cytosol)
   Genes: HCH_RS06955 and HCH_RS14920 and HCH_RS11965

3. Lysophospholipase L1 (2-acylglycerophosphoethanolamine, n-C18:1) (periplasm), EC 3.1.1.5
   H2O + L-2-Lysophosphatidylethanolamine ⇌ H+ + Glycerophosphoethanolamine + octadecenoate  (cytosol)
   Genes: HCH_RS06955 and HCH_RS11965 and HCH_RS14920

4. Lysophospholipase L2 (2-acylglycerophosphoethanolamine, n-C16:0), EC 3.1.1.5
   H2O + 2-Acyl-sn-glycero-3-phosphoethanolamine (n-C16:0) ⇌ H+ + Palmitate + Glycerophosphoethanolamine  (cytosol)
   Genes: HCH_RS06955 and HCH_RS11965 and HCH_RS14920

5. Lysophospholipase L1 (2-acylglycerophosphotidate, n-C16:0) (periplasm), EC 3.1.1.5
   H2O + 1-hexadecanoyl-sn-glycerol 3-phosphate ⇌ 2 H+ + Glycerol-3-phosphate + Palmitate  (cytosol)
   Genes: HCH_RS06955 and HCH_RS11965 and HCH_RS14920

6. Lysophospholipase L2 (2-acylglycerophosphotidate, n-C12:0), EC 3.1.1.5
   H2O + 2-dodecanoyl-sn-glycerol 3-phosphate ⇌ 2 H+ + Glycerol-3-phosphate + ddca  (cytosol)
   Genes: HCH_RS06955 and HCH_RS11965 and HCH_RS14920

7. Lysophospholipase L1 (2-acylglycerophosphotidate, n-C12:0) (periplasm), EC 3.1.1.5
   H2O + 1-dodecanoyl-sn-glycerol 3-phosphate ⇌ H+ + Glycerol-3-phosphate + ddca  (cytosol)
   Genes: HCH_RS06955 and HCH_RS11965 and HCH_RS14920

8. Lysophospholipase L2 (2-acylglycerophosphotidate, n-C18:1), EC 3.1.1.5
   H2O + 2-octadec-11-enoyl-sn-glycerol 3-phosphate ⇌ 2 H+ + Glycerol-3-phosphate + octadecenoate  (cytosol)
   Genes: HCH_RS06955 and HCH_RS14920 and HCH_RS11965

9. Lysophospholipase L1 (2-acylglycerophosphotidate, n-C18:1) (periplasm), EC 3.1.1.5
   H2O + 1-octadec-11-enoyl-sn-glycerol 3-phosphate ⇌ 2 H+ + Glycerol-3-phosphate + octadecenoate  (cytosol)
   Genes: HCH_RS06955 and HCH_RS14920 and HCH_RS11965

10. sn-Glycerol-3-phosphate:NADP+ 2-oxidoreductase, EC 1.1.1.94
   NADP + Glycerol-3-phosphate ⇌ NADPH + H+ + Glycerone-phosphate  (cytosol)
   Genes: HCH_RS12495

11. sn-Glycerol-3-phosphate:NAD+ 2-oxidoreductase, EC 1.1.1.8, 1.1.1.94
   NAD + Glycerol-3-phosphate ⇌ NADH + H+ + Glycerone-phosphate  (cytosol)
   Genes: HCH_RS12495

12. sn-Glycerol-3-phosphate:(acceptor) 2-oxidoreductase, EC 1.1.5.3, 1.1.99.5
   FAD + H+ + Glycerol-3-phosphate ⇌ Glycerone-phosphate + FADH2  (cytosol)
   Genes: HCH_RS18705

13. glycerol-3-phosphate acyltransferase (C18:0), EC 2.3.1.15
   H+ + Glycerol-3-phosphate + Octadecanoyl-ACP → ACP + 1-octadecanoyl-sn-glycerol 3-phosphate  (cytosol)
   Genes: HCH_RS22850 or HCH_RS28265

14. Lysophospholipase L1 (2-acylglycerophosphotidate, n-C18:0) (periplasm), EC 3.1.1.5
   H2O + 1-octadecanoyl-sn-glycerol 3-phosphate ⇌ H+ + Glycerol-3-phosphate + ocdca  (cytosol)
   Genes: HCH_RS06955 and HCH_RS14920 and HCH_RS11965

15. Phosphatidylglycerol synthase (n-C16:0), EC 2.7.8.5
   Glycerol-3-phosphate + CDP-1,2-dihexadecanoylglycerol ⇌ CMP + Phosphatidylglycerophosphate dihexadecanoyl  (cytosol)
   Genes: HCH_RS18055 and HCH_RS08650

16. phosphatidylglycerol phosphate phosphatase (n-C16:0), EC 3.1.3.27
   H2O + Phosphatidylglycerophosphate dihexadecanoyl → Phosphate + H+ + Phosphatidylglycerol dihexadecanoyl  (cytosol)
   Genes: HCH_RS26760 or HCH_RS07905

17. Phosphatidylglycerol synthase (n-C18:1), EC 2.7.8.5
   Glycerol-3-phosphate + CDP-1,2-dioctadec-11-enoylglycerol ⇌ CMP + Phosphatidylglycerophosphate dioctadec-11-enoyl  (cytosol)
   Genes: HCH_RS18055 and HCH_RS08650

18. phosphatidylglycerol phosphate phosphatase (n-C18:1), EC 3.1.3.27
   H2O + Phosphatidylglycerophosphate dioctadec-11-enoyl → Phosphate + H+ + Phosphatidylglycerol dioctadec-11-enoyl  (cytosol)
   Genes: HCH_RS26760 or HCH_RS07905

19. Lysophospholipase L2 (2-acylglycerophosphotidate, n-C18:0), EC 3.1.1.5
   H2O + 2-octadecanoyl-sn-glycerol 3-phosphate ⇌ 2 H+ + Glycerol-3-phosphate + ocdca  (cytosol)
   Genes: HCH_RS06955 and HCH_RS14920 and HCH_RS11965

20. Lysophospholipase L2 (2-acylglycerophosphotidate, n-C16:1), EC 3.1.1.5
   H2O + 2-hexadec-9-enoyl-sn-glycerol 3-phosphate ⇌ 2 H+ + Glycerol-3-phosphate + hexadecenoate  (cytosol)
   Genes: HCH_RS06955 and HCH_RS14920 and HCH_RS11965

21. glycerol-3-phosphate acyltransferase (C12:0), EC 2.3.1.15
   Glycerol-3-phosphate + Dodecanoyl-ACP → ACP + 1-dodecanoyl-sn-glycerol 3-phosphate  (cytosol)
   Genes: HCH_RS22850 or HCH_RS28265

22. 1-tetradecanoyl-sn-glycerol 3-phosphate O-acyltransferase (n-C12:0), EC 2.3.1.51
   H+ + Dodecanoyl-ACP + 1-dodecanoyl-sn-glycerol 3-phosphate → ACP + 1,2-didodecanoyl-sn-glycerol 3-phosphate  (cytosol)
   Genes: HCH_RS07945 and HCH_RS12445 and HCH_RS07780

23. CDP-diacylglycerol synthetase (n-C12:0), EC 2.7.7.41
   CTP + 1,2-didodecanoyl-sn-glycerol 3-phosphate ⇌ PPi + H+ + CDP-1,2-didodecanoylglycerol  (cytosol)
   Genes: HCH_RS23565 and HCH_RS09250

24. Phosphatidylserine syntase (n-C12:0), EC 2.7.8.8
   L-Serine + CDP-1,2-didodecanoylglycerol → CMP + 2 H+ + phosphatidylserine didodecanoyl  (cytosol)
   Genes: HCH_RS26580

25. Phosphatidylserine decarboxylase (n-C12:0), EC 4.1.1.65
   2 H+ + phosphatidylserine didodecanoyl ⇌ CO2 + phosphatidylethanolamine didodecanoyl  (cytosol)
   Genes: HCH_RS24240

26. Phosphatidylglycerol synthase (n-C12:0), EC 2.7.8.5
   Glycerol-3-phosphate + CDP-1,2-didodecanoylglycerol ⇌ CMP + Phosphatidylglycerophosphate didodecanoyl  (cytosol)
   Genes: HCH_RS18055 and HCH_RS08650

27. phosphatidylglycerol phosphate phosphatase (n-C14:0), EC 3.1.3.27
   H2O + Phosphatidylglycerophosphate didodecanoyl → Phosphate + H+ + Phosphatidylglycerol didodecanoyl  (cytosol)
   Genes: HCH_RS26760 or HCH_RS07905

28. diacylglycerol kinase (n-C12:0), EC 2.7.1.107
   ATP + 1,2-Diacyl-sn-glycerol didodecanoyl ⇌ ADP + 1,2-didodecanoyl-sn-glycerol 3-phosphate  (cytosol)
   Genes: HCH_RS21805

29. Phosphatidylglycerol synthase (n-C18:0), EC 2.7.8.5
   Glycerol-3-phosphate + CDP-1,2-dioctadecanoylglycerol ⇌ CMP + Phosphatidylglycerophosphate dioctadecanoyl  (cytosol)
   Genes: HCH_RS18055 and HCH_RS08650

30. phosphatidylglycerol phosphate phosphatase (n-C18:0), EC 3.1.3.27
   H2O + Phosphatidylglycerophosphate dioctadecanoyl → Phosphate + H+ + Phosphatidylglycerol dioctadecanoyl  (cytosol)
   Genes: HCH_RS26760 or HCH_RS07905

31. Lysophospholipase L2 (2-acylglycerophosphotidate, n-C16:0), EC 3.1.1.5
   H2O + 2-hexadecanoyl-sn-glycerol 3-phosphate ⇌ 2 H+ + Glycerol-3-phosphate + Palmitate  (cytosol)
   Genes: HCH_RS06955 and HCH_RS11965 and HCH_RS14920

32. glycerol-3-phosphate acyltransferase (C14:0), EC 2.3.1.15
   Glycerol-3-phosphate + Myristoyl-ACP → ACP + 1-tetradecanoyl-sn-glycerol 3-phosphate  (cytosol)
   Genes: HCH_RS22850 or HCH_RS28265

33. 1-tetradecanoyl-sn-glycerol 3-phosphate O-acyltransferase (n-C14:0), EC 2.3.1.51
   H+ + Myristoyl-ACP + 1-tetradecanoyl-sn-glycerol 3-phosphate → ACP + 1,2-ditetradecanoyl-sn-glycerol 3-phosphate  (cytosol)
   Genes: HCH_RS07945 and HCH_RS12445 and HCH_RS07780

34. CDP-diacylglycerol synthetase (n-C14:0), EC 2.7.7.41
   CTP + 1,2-ditetradecanoyl-sn-glycerol 3-phosphate ⇌ PPi + H+ + CDP-1,2-ditetradecanoylglycerol  (cytosol)
   Genes: HCH_RS23565 and HCH_RS09250

35. Phosphatidylserine syntase (n-C14:0), EC 2.7.8.8
   L-Serine + CDP-1,2-ditetradecanoylglycerol → CMP + 2 H+ + phosphatidylserine ditetradecanoyl  (cytosol)
   Genes: HCH_RS26580

36. Phosphatidylserine decarboxylase (n-C14:0), EC 4.1.1.65
   2 H+ + phosphatidylserine ditetradecanoyl ⇌ CO2 + phosphatidylethanolamine ditetradecanoyl  (cytosol)
   Genes: HCH_RS24240

37. Phosphatidylglycerol synthase (n-C14:0), EC 2.7.8.5
   Glycerol-3-phosphate + CDP-1,2-ditetradecanoylglycerol ⇌ CMP + Phosphatidylglycerophosphate ditetradecanoyl  (cytosol)
   Genes: HCH_RS18055 and HCH_RS08650

38. phosphatidylglycerol phosphate phosphatase (n-C14:0), EC 3.1.3.27
   H2O + Phosphatidylglycerophosphate ditetradecanoyl → Phosphate + H+ + Phosphatidylglycerol ditetradecanoyl  (cytosol)
   Genes: HCH_RS26760 or HCH_RS07905

39. diacylglycerol kinase (n-C14:0), EC 2.7.1.107
   ATP + 1,2-Diacyl-sn-glycerol ditetradecanoyl ⇌ ADP + 1,2-ditetradecanoyl-sn-glycerol 3-phosphate  (cytosol)
   Genes: HCH_RS21805

40. Lysophospholipase L1 (2-acylglycerophosphotidate, n-C14:0) (periplasm), EC 3.1.1.5
   H2O + 1-tetradecanoyl-sn-glycerol 3-phosphate ⇌ H+ + Glycerol-3-phosphate + Myristic acid  (cytosol)
   Genes: HCH_RS06955 and HCH_RS11965 and HCH_RS14920

41. glycerol-3-phosphate acyltransferase (C18:1), EC 2.3.1.15
   2 H+ + Glycerol-3-phosphate + Octadecenoyl-ACP → ACP + 1-octadec-11-enoyl-sn-glycerol 3-phosphate  (cytosol)
   Genes: HCH_RS22850 or HCH_RS28265

42. 1-octadec-7-enoyl-sn-glycerol 3-phosphate O-acyltransferase (n-C18:1), EC 2.3.1.51
   H+ + Octadecenoyl-ACP + 1-octadec-11-enoyl-sn-glycerol 3-phosphate → ACP + 1,2-dioctadec-11-enoyl-sn-glycerol 3-phosphate  (cytosol)
   Genes: HCH_RS07945 and HCH_RS12445 and HCH_RS07780

43. diacylglycerol kinase (n-C18:1), EC 2.7.1.107
   ATP + 1,2-Diacyl-sn-glycerol dioctadec-11-enoyl ⇌ ADP + 1,2-dioctadec-11-enoyl-sn-glycerol 3-phosphate  (cytosol)
   Genes: HCH_RS21805

44. CDP-diacylglycerol synthetase (n-C18:1), EC 2.7.7.41
   CTP + 1,2-dioctadec-11-enoyl-sn-glycerol 3-phosphate ⇌ PPi + H+ + CDP-1,2-dioctadec-11-enoylglycerol  (cytosol)
   Genes: HCH_RS23565 and HCH_RS09250

45. Phosphatidylserine syntase (n-C18:1), EC 2.7.8.8
   L-Serine + CDP-1,2-dioctadec-11-enoylglycerol → CMP + 2 H+ + phosphatidylserine dioctadec-11-enoyl  (cytosol)
   Genes: HCH_RS26580

46. Phosphatidylserine decarboxylase (n-C18:1), EC 4.1.1.65
   2 H+ + phosphatidylserine dioctadec-11-enoyl ⇌ CO2 + phosphatidylethanolamine dioctadec-11-enoyl  (cytosol)
   Genes: HCH_RS24240

47. Phosphatidylglycerol synthase (n-C14:1), EC 2.7.8.5
   Glycerol-3-phosphate + CDP-1,2-ditetradec-7-enoylglycerol ⇌ CMP + Phosphatidylglycerophosphate ditetradec-7-enoyl  (cytosol)
   Genes: HCH_RS18055 and HCH_RS08650

48. phosphatidylglycerol phosphate phosphatase (n-C14:1), EC 3.1.3.27
   H2O + Phosphatidylglycerophosphate ditetradec-7-enoyl → Phosphate + H+ + Phosphatidylglycerol ditetradec-7-enoyl  (cytosol)
   Genes: HCH_RS26760 or HCH_RS07905

49. Lysophospholipase L2 (2-acylglycerophosphotidate, n-C14:0), EC 3.1.1.5
   H2O + 2-tetradecanoyl-sn-glycerol 3-phosphate ⇌ 2 H+ + Glycerol-3-phosphate + Myristic acid  (cytosol)
   Genes: HCH_RS06955 and HCH_RS14920 and HCH_RS11965

50. glycerol-3-phosphate acyltransferase (C14:1), EC 2.3.1.15
   2 H+ + Glycerol-3-phosphate + Tetradecenoyl-ACP → ACP + 1-tetradec-7-enoyl-sn-glycerol 3-phosphate  (cytosol)
   Genes: HCH_RS22850 or HCH_RS28265

51. Lysophospholipase L1 (2-acylglycerophosphotidate, n-C14:1) (periplasm), EC 3.1.1.5
   H2O + 1-tetradec-7-enoyl-sn-glycerol 3-phosphate → 2 H+ + Glycerol-3-phosphate + tetradecenoate  (cytosol)
   Genes: HCH_RS06955 and HCH_RS14920 and HCH_RS11965

52. glycerol-3-phosphate acyltransferase (C16:1), EC 2.3.1.15
   2 H+ + Glycerol-3-phosphate + Hexadecenoyl-ACP → ACP + 1-hexadec-9-enoyl-sn-glycerol 3-phosphate  (cytosol)
   Genes: HCH_RS22850 or HCH_RS28265

53. 1-hexadec-7-enoyl-sn-glycerol 3-phosphate O-acyltransferase (n-C16:1), EC 2.3.1.51
   H+ + Hexadecenoyl-ACP + 1-hexadec-9-enoyl-sn-glycerol 3-phosphate → ACP + 1,2-dihexadec-9-enoyl-sn-glycerol 3-phosphate  (cytosol)
   Genes: HCH_RS07945 and HCH_RS12445 and HCH_RS07780

54. CDP-diacylglycerol synthetase (n-C16:1), EC 2.7.7.41
   CTP + 1,2-dihexadec-9-enoyl-sn-glycerol 3-phosphate ⇌ PPi + H+ + CDP-1,2-dihexadec-9-enoylglycerol  (cytosol)
   Genes: HCH_RS23565 and HCH_RS09250

55. Phosphatidylserine syntase (n-C16:1), EC 2.7.8.8
   L-Serine + CDP-1,2-dihexadec-9-enoylglycerol → CMP + 2 H+ + phosphatidylserine dihexadec-9-enoyl  (cytosol)
   Genes: HCH_RS26580

56. Phosphatidylserine decarboxylase (n-C16:1), EC 4.1.1.65
   2 H+ + phosphatidylserine dihexadec-9-enoyl ⇌ CO2 + phosphatidylethanolamine dihexadec-9enoyl  (cytosol)
   Genes: HCH_RS24240

57. Phosphatidylglycerol synthase (n-C16:1), EC 2.7.8.5
   Glycerol-3-phosphate + CDP-1,2-dihexadec-9-enoylglycerol ⇌ CMP + Phosphatidylglycerophosphate dihexadec-9-enoyl  (cytosol)
   Genes: HCH_RS18055 and HCH_RS08650

58. phosphatidylglycerol phosphate phosphatase (n-C16:1), EC 3.1.3.27
   H2O + Phosphatidylglycerophosphate dihexadec-9-enoyl → Phosphate + H+ + Phosphatidylglycerol dihexadec-9-enoyl  (cytosol)
   Genes: HCH_RS26760 or HCH_RS07905

59. diacylglycerol kinase (n-C16:1), EC 2.7.1.107
   ATP + 1,2-Diacyl-sn-glycerol dihexadec-9-enoyl ⇌ ADP + 1,2-dihexadec-9-enoyl-sn-glycerol 3-phosphate  (cytosol)
   Genes: HCH_RS21805

60. Lysophospholipase L1 (2-acylglycerophosphotidate, n-C16:1) (periplasm), EC 3.1.1.5
   H2O + 1-hexadec-9-enoyl-sn-glycerol 3-phosphate ⇌ 2 H+ + Glycerol-3-phosphate + hexadecenoate  (cytosol)
   Genes: HCH_RS06955 and HCH_RS11965 and HCH_RS14920

61. glycerol-3-phosphate acyltransferase (C16:0), EC 2.3.1.15
   2 H+ + Glycerol-3-phosphate + Palmitoyl-ACP → ACP + 1-hexadecanoyl-sn-glycerol 3-phosphate  (cytosol)
   Genes: HCH_RS22850 or HCH_RS28265

62. 1-hexadecanoyl-sn-glycerol 3-phosphate O-acyltransferase (n-C16:0), EC 2.3.1.51
   H+ + Palmitoyl-ACP + 1-hexadecanoyl-sn-glycerol 3-phosphate → ACP + 1,2-dihexadecanoyl-sn-glycerol 3-phosphate  (cytosol)
   Genes: HCH_RS07945 and HCH_RS07780 and HCH_RS12445

63. diacylglycerol kinase (n-C16:0), EC 2.7.1.107
   ATP + 1,2-Diacyl-sn-glycerol dihexadecanoyl ⇌ ADP + 1,2-dihexadecanoyl-sn-glycerol 3-phosphate  (cytosol)
   Genes: HCH_RS21805

64. CDP-diacylglycerol synthetase (n-C16:0), EC 2.7.7.41
   CTP + 1,2-dihexadecanoyl-sn-glycerol 3-phosphate ⇌ PPi + H+ + CDP-1,2-dihexadecanoylglycerol  (cytosol)
   Genes: HCH_RS23565 and HCH_RS09250

65. Phosphatidylserine syntase (n-C16:0), EC 2.7.8.8
   L-Serine + CDP-1,2-dihexadecanoylglycerol → CMP + 2 H+ + phosphatidylserine dihexadecanoyl  (cytosol)
   Genes: HCH_RS26580

66. Phosphatidylserine decarboxylase (n-C16:0), EC 4.1.1.65
   2 H+ + phosphatidylserine dihexadecanoyl ⇌ CO2 + phosphatidylethanolamine dihexadecanoyl  (cytosol)
   Genes: HCH_RS24240

67. Lysophospholipase L1 (2-acylglycerophosphoglycerol, n-C16:1) (periplasm), EC 3.1.1.5
   H2O + 1-Acyl-sn-glycero-3-phosphoglycerol hexadec-9-enoyl ⇌ H+ + Glycerophosphoglycerol + hexadecenoate  (cytosol)
   Genes: HCH_RS06955 and HCH_RS11965 and HCH_RS14920

68. Glycerophosphodiester phosphodiesterase (Glycerophosphoglycerol), EC 3.1.4.46
   H2O + Glycerophosphoglycerol → H+ + Glycerol-3-phosphate + Glycerol  (cytosol)
   Genes: HCH_RS07555 and HCH_RS12185

69. Lysophospholipase L2 (2-acylglycerophosphoglycerol, n-C12:0), EC 3.1.1.5
   H2O + 2-Acyl-sn-glycero-3-phosphoglycerol dodecanoyl ⇌ H+ + ddca + Glycerophosphoglycerol  (cytosol)
   Genes: HCH_RS06955 and HCH_RS11965 and HCH_RS14920

70. Lysophospholipase L1 (2-acylglycerophosphoethanolamine, n-C12:0) (periplasm), EC 3.1.1.5
   H2O + 1-Acyl-sn-glycero-3-phosphoethanolamine dodecanoyl ⇌ H+ + Glycerophosphoethanolamine + ddca  (cytosol)
   Genes: HCH_RS06955 and HCH_RS11965 and HCH_RS14920

71. Lysophospholipase L2 (2-acylglycerophosphoethanolamine, n-C18:1), EC 3.1.1.5
   H2O + 2-Acyl-sn-glycero-3-phosphoethanolamine octadec-11-enoyl ⇌ H+ + Glycerophosphoethanolamine + octadecenoate  (cytosol)
   Genes: HCH_RS06955 and HCH_RS14920 and HCH_RS11965

72. Lysophospholipase L2 (2-acylglycerophosphoethanolamine, n-C14:0), EC 3.1.1.5
   H2O + 2-Acyl-sn-glycero-3-phosphoethanolamine tetradecanoyl ⇌ H+ + Glycerophosphoethanolamine + Myristic acid  (cytosol)
   Genes: HCH_RS06955 and HCH_RS11965 and HCH_RS14920

73. Lysophospholipase L2 (2-acylglycerophosphoethanolamine, n-C18:0), EC 3.1.1.5
   H2O + 2-Acyl-sn-glycero-3-phosphoethanolamine (n-C18:0) ⇌ H+ + Glycerophosphoethanolamine + ocdca  (cytosol)
   Genes: HCH_RS06955 and HCH_RS11965 and HCH_RS14920

74. Lysophospholipase L1 (2-acylglycerophosphoethanolamine, n-C14:0) (periplasm), EC 3.1.1.5
   H2O + 1-Acyl-sn-glycero-3-phosphoethanolamine tetradecanoyl ⇌ H+ + Glycerophosphoethanolamine + Myristic acid  (cytosol)
   Genes: HCH_RS06955 and HCH_RS11965 and HCH_RS14920

75. sn-Glycero-3-phosphoethanolamine glycerophosphohydrolase, EC 3.1.4.2, 3.1.4.46
   H2O + Glycerophosphoethanolamine → H+ + Glycerol-3-phosphate + Aminoethanol  (cytosol)
   Genes: HCH_RS07555 and HCH_RS12185

76. Lysophospholipase L1 (2-acylglycerophosphoethanolamine, n-C16:0) (periplasm), EC 3.1.1.5
   H2O + 1-Acyl-sn-glycero-3-phosphoethanolamine hexadecanoyl ⇌ H+ + Palmitate + Glycerophosphoethanolamine  (cytosol)
   Genes: HCH_RS06955 and HCH_RS14920 and HCH_RS11965

77. Lysophospholipase L1 (2-acylglycerophosphoglycerol, n-C16:0) (periplasm), EC 3.1.1.5
   H2O + 1-Acyl-sn-glycero-3-phosphoglycerol hexadecanoyl ⇌ H+ + Palmitate + Glycerophosphoglycerol  (cytosol)
   Genes: HCH_RS06955 and HCH_RS11965 and HCH_RS14920

78. Lysophospholipase L2 (2-acylglycerophosphoglycerol, n-C16:0), EC 3.1.1.5
   H2O + 2-Acyl-sn-glycero-3-phosphoglycerol hexadecanoyl ⇌ H+ + Palmitate + Glycerophosphoglycerol  (cytosol)
   Genes: HCH_RS06955 and HCH_RS11965 and HCH_RS14920

79. Lysophospholipase L1 (2-acylglycerophosphoglycerol, n-C18:0) (periplasm), EC 3.1.1.5
   H2O + 1-Acyl-sn-glycero-3-phosphoglycerol octadecanoyl ⇌ H+ + ocdca + Glycerophosphoglycerol  (cytosol)
   Genes: HCH_RS06955 and HCH_RS11965 and HCH_RS14920

80. Lysophospholipase L2 (2-acylglycerophosphoglycerol, n-C18:0), EC 3.1.1.5
   H2O + 2-Acyl-sn-glycero-3-phosphoglycerol octadecanoyl ⇌ H+ + ocdca + Glycerophosphoglycerol  (cytosol)
   Genes: HCH_RS06955 and HCH_RS14920 and HCH_RS11965

81. Lysophospholipase L1 (2-acylglycerophosphoglycerol, n-C14:1) (periplasm), EC 3.1.1.5
   H2O + 1-Acyl-sn-glycero-3-phosphoglycerol tetradec-7-enoyl ⇌ H+ + Glycerophosphoglycerol + tetradecenoate  (cytosol)
   Genes: HCH_RS06955 and HCH_RS14920 and HCH_RS11965

82. Lysophospholipase L2 (2-acylglycerophosphoglycerol, n-C14:0), EC 3.1.1.5
   H2O + 2-Acyl-sn-glycero-3-phosphoglycerol tetradecanoyl ⇌ H+ + Glycerophosphoglycerol + Myristic acid  (cytosol)
   Genes: HCH_RS06955 and HCH_RS14920 and HCH_RS11965

83. Lysophospholipase L2 (2-acylglycerophosphoglycerol, n-C18:1), EC 3.1.1.5
   H2O + 2-Acyl-sn-glycero-3-phosphoglycerol octadec-11-enoyl ⇌ H+ + Glycerophosphoglycerol + octadecenoate  (cytosol)
   Genes: HCH_RS06955 and HCH_RS11965 and HCH_RS14920

84. Lysophospholipase L1 (2-acylglycerophosphoglycerol, n-C12:0) (periplasm), EC 3.1.1.5
   H2O + 1-Acyl-sn-glycero-3-phosphoglycerol dodecanoyl ⇌ H+ + ddca + Glycerophosphoglycerol  (cytosol)
   Genes: HCH_RS06955 and HCH_RS11965 and HCH_RS14920

85. Lysophospholipase L1 (2-acylglycerophosphoglycerol, n-C14:0) (periplasm), EC 3.1.1.5
   H2O + 1-Acyl-sn-glycero-3-phosphoglycerol tetradecanoyl ⇌ H+ + Glycerophosphoglycerol + Myristic acid  (cytosol)
   Genes: HCH_RS06955 and HCH_RS14920 and HCH_RS11965

86. Lysophospholipase L1 (2-acylglycerophosphoglycerol, n-C18:1) (periplasm), EC 3.1.1.5
   H2O + 1-Acyl-sn-glycero-3-phosphoglycerol octadec-11-enoyl ⇌ H+ + Glycerophosphoglycerol + octadecenoate  (cytosol)
   Genes: HCH_RS06955 and HCH_RS11965 and HCH_RS14920

87. Lysophospholipase L2 (2-acylglycerophosphoglycerol, n-C16:1), EC 3.1.1.5
   H2O + 2-Acyl-sn-glycero-3-phosphoglycerol hexadec-9-enoyl ⇌ H+ + Glycerophosphoglycerol + hexadecenoate  (cytosol)
   Genes: HCH_RS06955 and HCH_RS11965 and HCH_RS14920

88. Lysophospholipase L2 (2-acylglycerophosphoethanolamine, n-C16:1), EC 3.1.1.5
   H2O + 2-Acyl-sn-glycero-3-phosphoethanolamine hexadec-9-enoyl ⇌ H+ + Glycerophosphoethanolamine + hexadecenoate  (cytosol)
   Genes: HCH_RS06955 and HCH_RS14920 and HCH_RS11965

89. Lysophospholipase L1 (2-acylglycerophosphoethanolamine, n-C14:1) (periplasm), EC 3.1.1.5
   H2O + 1-Acyl-sn-glycero-3-phosphoethanolamine tetradec-7-enoyl ⇌ H+ + Glycerophosphoethanolamine + tetradecenoate  (cytosol)
   Genes: HCH_RS06955 and HCH_RS14920 and HCH_RS11965

90. 1-tetradec-7-enoyl-sn-glycerol 3-phosphate O-acyltransferase (n-C14:1), EC 2.3.1.51
   H+ + Tetradecenoyl-ACP + 1-tetradec-7-enoyl-sn-glycerol 3-phosphate → ACP + 1,2-ditetradec-7-enoyl-sn-glycerol 3-phosphate  (cytosol)
   Genes: HCH_RS07945 and HCH_RS07780 and HCH_RS12445

91. diacylglycerol kinase (n-C14:1), EC 2.7.1.107
   ATP + 1,2-Diacyl-sn-glycerol ditetradec-7-enoyl ⇌ ADP + 1,2-ditetradec-7-enoyl-sn-glycerol 3-phosphate  (cytosol)
   Genes: HCH_RS21805

92. CDP-diacylglycerol synthetase (n-C14:1), EC 2.7.7.41
   CTP + 1,2-ditetradec-7-enoyl-sn-glycerol 3-phosphate ⇌ PPi + H+ + CDP-1,2-ditetradec-7-enoylglycerol  (cytosol)
   Genes: HCH_RS23565 and HCH_RS09250

93. Phosphatidylserine syntase (n-C14:1), EC 2.7.8.8
   L-Serine + CDP-1,2-ditetradec-7-enoylglycerol → CMP + 2 H+ + phosphatidylserine ditetradec-7-enoyl  (cytosol)
   Genes: HCH_RS26580

94. Phosphatidylserine decarboxylase (n-C14:1), EC 4.1.1.65
   2 H+ + phosphatidylserine ditetradec-7-enoyl ⇌ CO2 + phosphatidylethanolamine ditetradec-7-enoyl  (cytosol)
   Genes: HCH_RS24240

95. 1-octadecanoyl-sn-glycerol 3-phosphate O-acyltransferase (n-C18:0), EC 2.3.1.51
   2 H+ + Octadecanoyl-ACP + 1-octadecanoyl-sn-glycerol 3-phosphate → ACP + 1,2-dioctadecanoyl-sn-glycerol 3-phosphate  (cytosol)
   Genes: HCH_RS07945 and HCH_RS12445 and HCH_RS07780

96. CDP-diacylglycerol synthetase (n-C18:0), EC 2.7.7.41
   CTP + 1,2-dioctadecanoyl-sn-glycerol 3-phosphate ⇌ PPi + H+ + CDP-1,2-dioctadecanoylglycerol  (cytosol)
   Genes: HCH_RS23565 and HCH_RS09250

97. Phosphatidylserine syntase (n-C18:0), EC 2.7.8.8
   L-Serine + CDP-1,2-dioctadecanoylglycerol → CMP + 2 H+ + phosphatidylserine dioctadecanoyl  (cytosol)
   Genes: HCH_RS26580

98. Phosphatidylserine decarboxylase (n-C18:0), EC 4.1.1.65
   2 H+ + phosphatidylserine dioctadecanoyl ⇌ CO2 + phosphatidylethanolamine dioctadecanoyl  (cytosol)
   Genes: HCH_RS24240

99. diacylglycerol kinase (n-C18:0), EC 2.7.1.107
   ATP + 1,2-Diacyl-sn-glycerol dioctadecanoyl ⇌ ADP + 1,2-dioctadecanoyl-sn-glycerol 3-phosphate  (cytosol)
   Genes: HCH_RS21805

100. sn-Glycero-3-phosphocholine glycerophosphohydrolase, EC 3.1.4.2, 3.1.4.46
   H2O + Glycerophosphocholine → H+ + Glycerol-3-phosphate + Choline  (cytosol)
   Genes: HCH_RS07555 and HCH_RS12185

101. Lysophospholipase L2 (2-acylglycerophosphoglycerol, n-C14:1), EC 3.1.1.5
   H2O + 2-Acyl-sn-glycero-3-phosphoglycerol tetradec-7-enoyl → H+ + Glycerophosphoglycerol + tetradecenoate  (cytosol)
   Genes: HCH_RS06955 and HCH_RS11965 and HCH_RS14920

102. Lysophospholipase L2 (2-acylglycerophosphoethanolamine, n-C14:1), EC 3.1.1.5
   H2O + 2-Acyl-sn-glycero-3-phosphoethanolamine tetradec-7-enoyl → H+ + Glycerophosphoethanolamine + tetradecenoate  (cytosol)
   Genes: HCH_RS06955 and HCH_RS11965 and HCH_RS14920

103. Lysophospholipase L1 (2-acylglycerophosphoethanolamine, n-C18:0) (periplasm), EC 3.1.1.5
   H2O + H+ + L-2-Lysophosphatidylethanolamine → Glycerophosphoethanolamine + ocdca  (cytosol)
   Genes: HCH_RS06955 and HCH_RS11965 and HCH_RS14920

104. Lysophospholipase L2 (2-acylglycerophosphotidate, n-C14:1), EC 3.1.1.5
   H2O + 2-tetradec-7-enoyl-sn-glycerol 3-phosphate → 2 H+ + Glycerol-3-phosphate + tetradecenoate  (cytosol)
   Genes: HCH_RS06955 and HCH_RS11965 and HCH_RS14920